One subsystem of Prevotella_corporis_DSM_18810 (opencobra/cobratoolbox), a genome-scale metabolic model of Prevotella corporis DSM 18810 = JCM 8529: 23 reactions and 24 genes.

- ethanol + NAD+ <=> acetaldehyde + H+ + NADH in the cytosol. alcohol dehydrogenase (ethanol) (EC 1.1.1.1, 1.1.1.71), encoded by g.207237.CDS.17 or g.207237.CDS.17.
- D-Glycerate 2-phosphate <=> H2O + Phosphoenolpyruvate in the cytosol. Enolase (EC 4.2.1.11), encoded by g.207237.CDS.1335 or g.207237.CDS.1251.
- ADP + H+ + Phosphoenolpyruvate => ATP + pyruvate in the cytosol. Pyruvate Kinase (EC 2.7.1.40), encoded by g.207237.CDS.2207.
- beta D-glucose <=> D-glucose in the cytosol. aldose 1-epimerase (glucose), reversible, encoded by g.207237.CDS.709.
- ATP + D-glucose => ADP + D-Glucose 6-phosphate + H+ in the cytosol. Hexokinase (D-Glucose:ATP) (EC 2.7.1.1, 2.7.1.2), encoded by g.207237.CDS.1261.
- D-Glucose 6-phosphate <=> beta-D-glucose 6-phosphate in the cytosol. alpha-D-Glucose 6-phosphate ketol-isomerase (EC 5.1.3.15, 5.3.1.9), encoded by g.207237.CDS.189.
- beta-D-glucose 6-phosphate <=> D-Fructose 6-phosphate in the cytosol. beta-D-Glucose 6-phosphate ketol-isomerase (EC 5.3.1.9), encoded by g.207237.CDS.189.
- ATP + D-Fructose 6-phosphate => ADP + D-Fructose 1,6-bisphosphate + H+ in the cytosol. Phosphofructokinase (EC 2.7.1.11), encoded by g.207237.CDS.1341 or (g.207237.CDS.274 or g.207237.CDS.498).
- D-Fructose 1,6-bisphosphate <=> Dihydroxyacetone phosphate + Glyceraldehyde 3-phosphate in the cytosol. Fructose-Bisphosphate Aldolase (EC 4.1.2.13), encoded by g.207237.CDS.2105.
- Dihydroxyacetone phosphate <=> Glyceraldehyde 3-phosphate in the cytosol. Triose-Phosphate Isomerase (EC 5.3.1.1), encoded by g.207237.CDS.248.
- Glyceraldehyde 3-phosphate + NAD+ + phosphate <=> 3-Phospho-D-glyceroyl phosphate + H+ + NADH in the cytosol. Glyceraldehyde-3-Phosphate Dehydrogenase (EC 1.2.1.12, 1.2.1.59), encoded by g.207237.CDS.2224.
- 3-Phospho-D-glyceroyl phosphate <=> 2,3-bisphosphonato-D-glycerate(5-) + H+ in the cytosol. Diphosphoglyceromutase (EC 5.4.2.4), encoded by g.207237.CDS.366 or g.207237.CDS.1932.
- 3-Phospho-D-glycerate + ATP <=> 3-Phospho-D-glyceroyl phosphate + ADP in the cytosol. Phosphoglycerate Kinase (EC 2.7.2.3), encoded by g.207237.CDS.2219 or g.207237.CDS.456.
- D-Fructose 1,6-bisphosphate + H2O => D-Fructose 6-phosphate + phosphate in the cytosol. Fructose-Bisphosphatase (EC 3.1.3.11), encoded by g.207237.CDS.1644.
- D-Fructose 6-phosphate + Diphosphate => D-Fructose 1,6-bisphosphate + H+ + phosphate in the cytosol. Pyrophosphate--fructose 6-phosphate 1-phosphotransferase, beta subunit (EC 2.7.1.90), encoded by g.207237.CDS.2265.
- D-Glucose 6-phosphate <=> D-Fructose 6-phosphate in the cytosol. Glucose-6-Phosphate Isomerase (EC 5.3.1.9), encoded by g.207237.CDS.189.
- beta D-Glucose 1-phosphate <=> beta-D-glucose 6-phosphate in the cytosol. phosphoglucomutase, encoded by g.207237.CDS.144 or g.207237.CDS.144.
- D-Glucose 1-phosphate <=> D-Glucose 6-phosphate in the cytosol. Phosphoglucomutase (EC 5.4.2.2, 5.4.2.5, 5.4.2.8), encoded by g.207237.CDS.1966 or g.207237.CDS.144.
- ATP + beta D-glucose => ADP + beta-D-glucose 6-phosphate + H+ in the cytosol. ATPD-glucose 6-phosphotransferase, encoded by g.207237.CDS.1261.
- dihydrolipoamide + NAD+ => H+ + lipoamide + NADH in the cytosol. pyruvate dehydrogenase (dihydrolipoamide dehydrogenase), encoded by g.207237.CDS.368.
- GTP + Oxaloacetate => CO2 + GDP + Phosphoenolpyruvate in the cytosol. Phosphoenolpyruvate Carboxykinase (GTP), encoded by g.207237.CDS.2483.
- ATP + D-Tagatose 6-phosphate => ADP + H+ + D-Tagatose 1,6-biphosphate in the cytosol. Phosphofructokinase (EC 2.7.1.11, 2.7.1.144, 2.7.1.56), encoded by g.207237.CDS.1341 or (g.207237.CDS.498 or g.207237.CDS.274).
- D-Glycerate 2-phosphate <=> 3-Phospho-D-glycerate in the cytosol. Phosphoglycerate Mutase (EC 5.4.2.1, 5.4.2.11, 5.4.2.12), encoded by g.207237.CDS.315.

Subsystem: Glycolysis/gluconeogenesis